One subsystem of NT5026 (franciscozorrilla/melanie_screen_GEMs), a genome-scale metabolic model of an organism or community that the file does not name: 11 reactions and 20 genes.
The model file names no subsystems; reactions are grouped by the subsystem or pathway that their identifiers have in BiGG, VMH, KEGG or MetaCyc, so a group may be only a fragment of its pathway.

1. Alanine glyoxylate aminotransferase  irreversible, EC 2.6.1.44
   L-Alanine + Glyoxylate <-> Glycine + Pyruvate  (cytosol)
   Genes: NZ_CP022464_2_587

2. Glycine hydroxymethyltransferase, reversible, EC 2.1.2.1
   L-Serine + 5,6,7,8-Tetrahydrofolate <-> Glycine + H2O + 5,10-Methylenetetrahydrofolate  (cytosol)
   Genes: NZ_CP022464_2_1013 or NZ_CP022464_2_2082

3. D-serine dehydrogenase
   NADP+ + D-Serine <-> 2-Aminomalonate semialdehyde + H+ + NADPH  (cytosol)
   Genes: NZ_CP022464_2_4896

4. L-serine dehydrogenase, EC 1.1.1.276
   NADP+ + L-Serine <-> 2-Aminomalonate semialdehyde + H+ + NADPH  (cytosol)
   Genes: NZ_CP022464_2_2771 or NZ_CP022464_2_4896

5. Glycerate kinase, EC 2.7.1.31
   ATP + (R)-Glycerate -> D-Glycerate 2-phosphate + ADP + H+  (cytosol)
   Genes: NZ_CP022464_2_1015 or NZ_CP022464_2_974

6. Phosphoglycerate dehydrogenase, EC 1.1.1.95
   3-Phospho-D-glycerate + NAD+ -> 3-Phosphohydroxypyruvate + H+ + NADH  (cytosol)
   Genes: NZ_CP022464_2_1142 or NZ_CP022464_2_1178 or NZ_CP022464_2_2249 or NZ_CP022464_2_3666 or NZ_CP022464_2_900

7. Phosphoserine transaminase, EC 2.6.1.52
   3-Phosphohydroxypyruvate + L-Glutamate -> 2-Oxoglutarate + O-Phospho-L-serine  (cytosol)
   Genes: NZ_CP022464_2_899

8. Phosphoserine phosphatase (L-serine), EC 3.1.3.3
   H2O + O-Phospho-L-serine -> Phosphate + L-Serine  (cytosol)
   Genes: NZ_CP022464_2_3059

9. L-serine deaminase, EC 4.3.1.19
   L-Serine -> Ammonium + Pyruvate  (cytosol)
   Genes: NZ_CP022464_2_2089 or NZ_CP022464_2_3027 or (NZ_CP022464_2_2360 and NZ_CP022464_2_2361)

10. D-serine deaminase, EC 4.3.1.18
   D-Serine -> Ammonium + Pyruvate  (cytosol)
   Genes: NZ_CP022464_2_3731

11. L-threonine dehydrogenase, EC 1.1.1.103
   NAD+ + L-Threonine -> L-2-Amino-3-oxobutanoate + H+ + NADH  (cytosol)
   Genes: NZ_CP022464_2_5521

Genes: NZ_CP022464_2_587, NZ_CP022464_2_4896, NZ_CP022464_2_1013, NZ_CP022464_2_2082, NZ_CP022464_2_1015, NZ_CP022464_2_974, NZ_CP022464_2_2771, NZ_CP022464_2_1142, NZ_CP022464_2_1178, NZ_CP022464_2_2249, NZ_CP022464_2_3666, NZ_CP022464_2_900, NZ_CP022464_2_899, NZ_CP022464_2_3059, NZ_CP022464_2_3731, NZ_CP022464_2_2089, NZ_CP022464_2_3027, NZ_CP022464_2_2360, NZ_CP022464_2_2361, NZ_CP022464_2_5521

Subsystem: Glycine and Serine Metabolism